One subsystem of SRR9275336.asm1 (Gibbons-Lab/2021_microbiome_course_data), a genome-scale metabolic model of an organism or community that the file does not name: 48 reactions and 23 genes.
The model file names no subsystems; reactions are grouped by the subsystem or pathway that their identifiers have in BiGG, VMH, KEGG or MetaCyc, so a group may be only a fragment of its pathway.

1. D-alanine-D-alanine ligase (reversible), EC 6.3.2.4
   2 D-Alanine + ATP <=> ADP + D-Alanyl-D-alanine + H+ + Phosphate  (cytosol)
   Genes: k141_77_89

2. UDP-N-acetylmuramoyl-L-alanyl-D-glutamyl-meso-2,6-diaminopimeloyl-D-alanyl-D-alanine synthetase, EC 6.3.2.10
   D-Alanyl-D-alanine + ATP + UDP-N-acetylmuramoyl-L-alanyl-D-gamma-glutamyl-meso-2,6-diaminopimelate => ADP + H+ + Phosphate + UDP-N-acetylmuramoyl-L-alanyl-D-glutamyl-meso-2,6-diaminopimeloyl-D-alanyl-D-alanine  (cytosol)
   Genes: k141_52_171

3. Phospho-N-acetylmuramoyl-pentapeptide-transferase (meso-2,6-diaminopimelate), EC 2.7.8.13
   Undecaprenyl phosphate + UDP-N-acetylmuramoyl-L-alanyl-D-glutamyl-meso-2,6-diaminopimeloyl-D-alanyl-D-alanine => Undecaprenyl-diphospho-N-acetylmuramoyl-L-alanyl-D-glutamyl-meso-2,6-diaminopimeloyl-D-alanyl-D-alanine + UMP  (cytosol)
   Genes: k141_52_170

4. UDP-N-acetylglucosamine-N-acetylmuramyl-(pentapeptide)pyrophosphoryl-undecaprenol N-acetylglucosamine transferase, EC 2.4.1.227
   UDP-N-acetyl-D-glucosamine + Undecaprenyl-diphospho-N-acetylmuramoyl-L-alanyl-D-glutamyl-meso-2,6-diaminopimeloyl-D-alanyl-D-alanine => H+ + Undecaprenyl-diphospho-N-acetylmuramoyl-(N-acetylglucosamine)-L-ala-D-glu-meso-2,6-diaminopimeloyl-D-ala-D-ala + UDP  (cytosol)
   Genes: k141_52_167

5. Fatty-acid-CoA ligase (decanoate transport via vectoral Co-A coupling)
   ATP [cytosol] + CoA [cytosol] + Decanoate (n-C10:0) [periplasm] + H+ [periplasm] => AMP [cytosol] + Decanoyl-CoA (n-C10:0CoA) [cytosol] + H+ [cytosol] + Diphosphate [cytosol]
   Genes: k141_81_63 or k141_95_198

6. Fatty-acid-CoA thioesterase (decanoate), EC 3.1.2.2
   Decanoyl-CoA (n-C10:0CoA) + H2O => CoA + Decanoate (n-C10:0) + H+  (cytosol)
   Genes: k141_95_268

7. Fatty-acid-CoA ligase (dodecanoate transport via vectoral Co-A coupling)
   ATP [cytosol] + CoA [cytosol] + Dodecanoate (n-C12:0) [periplasm] + H+ [periplasm] => AMP [cytosol] + Dodecanoyl-CoA (n-C12:0CoA) [cytosol] + H+ [cytosol] + Diphosphate [cytosol]
   Genes: k141_81_63 or k141_95_198

8. Fatty-acid-CoA thioesterase (dodecanoate), EC 3.1.2.2
   Dodecanoyl-CoA (n-C12:0CoA) + H2O => CoA + Dodecanoate (n-C12:0) + H+  (cytosol)
   Genes: k141_95_268

9. Acyl-[acyl-carrier-protein] synthetase  (n-C12:0), EC 6.2.1.
   Acyl carrier protein + ATP + Dodecanoate (n-C12:0) => AMP + Dodecanoyl-ACP (n-C12:0ACP) + Diphosphate  (cytosol)
   Genes: k141_77_8

10. Fatty-acyl-ACP hydrolase, EC 3.1.2.21
   Dodecanoyl-ACP (n-C12:0ACP) + H2O => Acyl carrier protein + Dodecanoate (n-C12:0) + H+  (cytosol)
   Genes: k141_46_8

11. Acyl-[acyl-carrier-protein] synthetase  (n-C14:1), EC 6.2.1.20
   Acyl carrier protein + ATP + Tetradecenoate (n-C14:1) => AMP + Diphosphate + Cis-tetradec-7-enoyl-[acyl-carrier protein] (n-C14:1)  (cytosol)
   Genes: k141_77_8

12. Fatty-acyl-ACP hydrolase, EC 3.1.2.14
   H2O + Cis-tetradec-7-enoyl-[acyl-carrier protein] (n-C14:1) => Acyl carrier protein + H+ + Tetradecenoate (n-C14:1)  (cytosol)
   Genes: k141_46_8

13. Acyl-[acyl-carrier-protein] synthetase  (n-C16:1)
   Acyl carrier protein + ATP + Hexadecenoate (n-C16:1) => AMP + Cis-hexadec-9-enoyl-[acyl-carrier protein] (n-C16:1) + Diphosphate  (cytosol)
   Genes: k141_77_8

14. Fatty-acyl-ACP hydrolase, EC 3.1.2.14
   H2O + Cis-hexadec-9-enoyl-[acyl-carrier protein] (n-C16:1) => Acyl carrier protein + H+ + Hexadecenoate (n-C16:1)  (cytosol)
   Genes: k141_46_8

15. Acyl-[acyl-carrier-protein] synthetase  (n-C8:0), EC 6.2.1.
   Acyl carrier protein + ATP + Octanoate (n-C8:0) => AMP + Octanoyl-ACP (n-C8:0ACP) + Diphosphate  (cytosol)
   Genes: k141_77_8

16. Fatty-acyl-ACP hydrolase, EC 3.1.2.21
   H2O + Octanoyl-ACP (n-C8:0ACP) => Acyl carrier protein + H+ + Octanoate (n-C8:0)  (cytosol)

17. Fatty-acid-CoA ligase (tetradecanoate transport via vectoral Co-A coupling)
   ATP [cytosol] + CoA [cytosol] + H+ [periplasm] + Tetradecanoate (n-C14:0) [periplasm] => AMP [cytosol] + H+ [cytosol] + Diphosphate [cytosol] + Tetradecanoyl-CoA (n-C14:0CoA) [cytosol]
   Genes: k141_81_63 or k141_95_198

18. Fatty-acid-CoA thioesterase (tetradecanoate), EC 3.1.2.2
   H2O + Tetradecanoyl-CoA (n-C14:0CoA) => CoA + H+ + Tetradecanoate (n-C14:0)  (cytosol)
   Genes: k141_95_268

19. Fatty-acid-CoA ligase (tetradecenoate transport via vectoral Co-A coupling)
   ATP [cytosol] + CoA [cytosol] + H+ [periplasm] + Tetradecenoate (n-C14:1) [periplasm] => AMP [cytosol] + H+ [cytosol] + Diphosphate [cytosol] + Tetradecenoyl-CoA (n-C14:1CoA) [cytosol]
   Genes: k141_81_63 or k141_95_198

20. Fatty-acid-CoA thioesterase (tetradecenoate)
   H2O + Tetradecenoyl-CoA (n-C14:1CoA) => CoA + H+ + Tetradecenoate (n-C14:1)  (cytosol)
   Genes: k141_95_268

21. Fatty-acid-CoA ligase (hexadecanoate transport via vectoral Co-A coupling)
   ATP [cytosol] + CoA [cytosol] + H+ [periplasm] + Hexadecanoate (n-C16:0) [periplasm] => AMP [cytosol] + H+ [cytosol] + Palmitoyl-CoA (n-C16:0CoA) [cytosol] + Diphosphate [cytosol]
   Genes: k141_81_63 or k141_95_198

22. Fatty-acid-CoA thioesterase (hexadecanoate), EC 3.1.2.2, 3.1.2.22
   H2O + Palmitoyl-CoA (n-C16:0CoA) => CoA + H+ + Hexadecanoate (n-C16:0)  (cytosol)
   Genes: k141_95_268

23. Fatty-acid-CoA ligase (hexadecenoate transport via vectoral Co-A coupling)
   ATP [cytosol] + CoA [cytosol] + H+ [periplasm] + Hexadecenoate (n-C16:1) [periplasm] => AMP [cytosol] + H+ [cytosol] + Hexadecenoyl-CoA (n-C16:1CoA) [cytosol] + Diphosphate [cytosol]
   Genes: k141_81_63 or k141_95_198

24. Fatty-acid-CoA thioesterase (hexadecenoate)
   H2O + Hexadecenoyl-CoA (n-C16:1CoA) => CoA + H+ + Hexadecenoate (n-C16:1)  (cytosol)
   Genes: k141_95_268

25. Fatty-acid-CoA ligase (octadecanoate transport via vectoral Co-A coupling)
   ATP [cytosol] + CoA [cytosol] + H+ [periplasm] + Octadecanoate (n-C18:0) [periplasm] => AMP [cytosol] + H+ [cytosol] + Diphosphate [cytosol] + Stearoyl-CoA (n-C18:0CoA) [cytosol]
   Genes: k141_81_63 or k141_95_198

26. Fatty-acid-CoA thioesterase (octadecanoate), EC 3.1.2.2
   H2O + Stearoyl-CoA (n-C18:0CoA) => CoA + H+ + Octadecanoate (n-C18:0)  (cytosol)
   Genes: k141_95_268

27. Fatty-acid-CoA ligase (octadecenoate transport via vectoral Co-A coupling)
   ATP [cytosol] + CoA [cytosol] + H+ [periplasm] + Octadecenoate (n-C18:1) [periplasm] => AMP [cytosol] + H+ [cytosol] + Octadecenoyl-CoA (n-C18:1CoA) [cytosol] + Diphosphate [cytosol]
   Genes: k141_81_63 or k141_95_198

28. Fatty-acid-CoA thioesterase (octadecenoate)
   H2O + Octadecenoyl-CoA (n-C18:1CoA) => CoA + H+ + Octadecenoate (n-C18:1)  (cytosol)
   Genes: k141_95_268

29. Fatty-acid-CoA ligase (hexanoate transport via vectoral Co-A coupling)
   ATP [cytosol] + CoA [cytosol] + H+ [periplasm] + Hexanoate (n-C6:0) [periplasm] => AMP [cytosol] + H+ [cytosol] + Hexanoyl-CoA (n-C6:0CoA) [cytosol] + Diphosphate [cytosol]
   Genes: k141_81_63 or k141_95_198

30. Fatty-acid-CoA thioesterase (hexanoate)
   H2O + Hexanoyl-CoA (n-C6:0CoA) => CoA + H+ + Hexanoate (n-C6:0)  (cytosol)
   Genes: k141_95_268

31. Fatty-acid-CoA ligase (octanoate transport via vectoral Co-A coupling)
   ATP [cytosol] + CoA [cytosol] + H+ [periplasm] + Octanoate (n-C8:0) [periplasm] => AMP [cytosol] + H+ [cytosol] + Octanoyl-CoA (n-C8:0CoA) [cytosol] + Diphosphate [cytosol]
   Genes: k141_81_63 or k141_95_198

32. Fatty-acid-CoA thioesterase (octanoate)
   H2O + Octanoyl-CoA (n-C8:0CoA) => CoA + H+ + Octanoate (n-C8:0)  (cytosol)
   Genes: k141_95_268

33. Glucosamine-1-phosphate N-acetyltransferase, EC 2.3.1.157, 2.3.1.4
   Acetyl-CoA + D-Glucosamine 1-phosphate => N-Acetyl-D-glucosamine 1-phosphate + CoA + H+  (cytosol)
   Genes: k141_41_11

34. UDP-N-acetylglucosamine diphosphorylase, EC 2.7.7.23
   N-Acetyl-D-glucosamine 1-phosphate + H+ + UTP => Diphosphate + UDP-N-acetyl-D-glucosamine  (cytosol)
   Genes: k141_41_11

35. UDP-N-acetylglucosamine 1-carboxyvinyltransferase, EC 2.5.1.7
   Phosphoenolpyruvate + UDP-N-acetyl-D-glucosamine => Phosphate + UDP-N-acetyl-3-O-(1-carboxyvinyl)-D-glucosamine  (cytosol)
   Genes: k141_79_18

36. UDP-N-acetylenolpyruvoylglucosamine reductase, EC 1.3.1.98
   H+ + NADPH + UDP-N-acetyl-3-O-(1-carboxyvinyl)-D-glucosamine => NADP+ + UDP-N-acetylmuramate  (cytosol)
   Genes: k141_34_75

37. UDP-N-acetylmuramoyl-L-alanine synthetase, EC 6.3.2.8
   L-Alanine + ATP + UDP-N-acetylmuramate => ADP + H+ + Phosphate + UDP-N-acetylmuramoyl-L-alanine  (cytosol)
   Genes: k141_52_166

38. UDP-N-acetylmuramoyl-L-alanyl-D-glutamate synthetase, EC 6.3.2.9
   ATP + D-Glutamate + UDP-N-acetylmuramoyl-L-alanine => ADP + H+ + Phosphate + UDP-N-acetylmuramoyl-L-alanyl-D-glutamate  (cytosol)
   Genes: k141_52_169

39. UDP-N-acetylmuramoyl-L-alanyl-D-glutamyl-meso-2,6-diaminopimelate synthetase, EC 6.3.2.13
   Meso-2,6-Diaminoheptanedioate + ATP + UDP-N-acetylmuramoyl-L-alanyl-D-glutamate => ADP + H+ + Phosphate + UDP-N-acetylmuramoyl-L-alanyl-D-gamma-glutamyl-meso-2,6-diaminopimelate  (cytosol)
   Genes: k141_52_142 or k141_52_169 or k141_52_171

40. UTP-glucose-1-phosphate uridylyltransferase (irreversible), EC 2.7.7.64, 2.7.7.9
   D-Glucose 1-phosphate + H+ + UTP => Diphosphate + UDPglucose  (cytosol)
   Genes: k141_29_4 or k141_60_73

41. Glutamine-fructose-6-phosphate transaminase, EC 2.6.1.16
   D-Fructose 6-phosphate + L-Glutamine => D-Glucosamine 6-phosphate + L-Glutamate  (cytosol)
   Genes: k141_65_7

42. Phosphoglucosamine mutase, EC 5.4.2.10
   D-Glucosamine 1-phosphate <=> D-Glucosamine 6-phosphate  (cytosol)
   Genes: k141_65_19

43. Glutamate racemase, EC 5.1.1.3
   D-Glutamate <=> L-Glutamate  (cytosol)
   Genes: k141_95_46

44. Myo-inositol 1-phosphatase, EC 3.1.3.25
   H2O + 1D-myo-Inositol 1-phosphate => Myo-Inositol + Phosphate  (cytosol)
   Genes: k141_95_148

45. Undecaprenyl-diphosphatase
   H2O + Undecaprenyl diphosphate => H+ + Phosphate + Undecaprenyl phosphate  (cytosol)
   Genes: k141_60_55

46. Undecaprenyl-diphosphatase (periplasm)
   H2O + Undecaprenyl diphosphate => H+ + Phosphate + Undecaprenyl phosphate  (extracellular space)
   Genes: k141_60_55

47. GDP-mannose phyrophosphatase, EC 3.6.1.-, 3.6.1.21
   GDP-D-mannose + H2O => GMP + 2 H+ + D-Mannose 1-phosphate  (cytosol)

48. Mannose-1-phosphate guanylyltransferase (GDP), EC 2.7.7.22
   GDP + H+ + D-Mannose 1-phosphate => GDP-D-mannose + Phosphate  (cytosol)
   Genes: k141_81_71

Subsystem: Cell Envelope Biosynthesis